A KEGG organism pathway
Organism: Treponema pallidum subsp. pallidum Mexico A (Prokaryotes > Bacteria > Spirochaetota > Treponema)
Derived from the reference map by orthology, which does not show that the pathway is active here.

[Genes]
- recJ (TPAMA_0704): single-stranded-DNA-specific exonuclease [K07462; EC 3.1.-.-]
- ssb1 (TPAMA_0062): single-strand DNA-binding protein [K03111]
- ssb2 (TPAMA_0310): putative single-stranded DNA-binding protein [K03111]
- recF (TPAMA_0003): recombination protein F [K03629]
- recR (TPAMA_1004): recombination protein R [K06187]
- recA (TPAMA_0692): recombination protein A [K03553]
- ruvA (TPAMA_0543): crossover junction endoribonuclease subunit A [K03550]
- ruvB (TPAMA_0162): crossover junction endoribonuclease subunit B [K03551; EC 5.6.2.4]
- ruvC (TPAMA_0517): crossover junction endoribonuclease subunit C [K01159; EC 3.1.21.10]
- recG (TPAMA_0687): DNA helicase RecG [K03655; EC 5.6.2.4]
- dnaE (TPAMA_0669): DNA-directed DNA polymerase III alpha subunit [K02337; EC 2.7.7.7]
- dnaN (TPAMA_0002): DNA-directed DNA polymerase III beta subunit [K02338; EC 2.7.7.7]
- dnaZX1 (TPAMA_0521): DNA-directed DNA polymerase III gamma and tau subunits [K02343; EC 2.7.7.7]
- dnaZX2 (TPAMA_1005): DNA-directed DNA polymerase III gamma and tau subunits [K02343; EC 2.7.7.7]
- holA (TPAMA_0587): DNA-directed DNA polymerase III delta subunit [K02340; EC 2.7.7.7]
- dnaQ (TPAMA_0643): DNA-directed DNA polymerase III epsilon subunit [K02342; EC 2.7.7.7]
- priA (TPAMA_0230): DNA replication factor Y [K04066; EC 5.6.2.4]

Name of this pathway: Homologous recombination - Treponema pallidum subsp. pallidum Mexico A
KEGG pathway tpo03440
Class: Genetic Information Processing > Replication and repair

Homologous recombination (HR) is essential for the accurate repair of DNA double-strand breaks (DSBs), potentially lethal lesions. HR takes place in the late S-G2 phase of the cell cycle and involves the generation of a single-stranded region of DNA, followed by strand invasion, formation of a Holliday junction, DNA synthesis using the intact strand as a template, branch migration and resolution. It is investigated that RecA/Rad51 family proteins play a central role. The breast cancer susceptibility protein Brca2 and the RecQ helicase BLM (Bloom syndrome mutated) are tumor suppressors that maintain genome integrity, at least in part, through HR.
